Cofactor and Prosthetic Group Biosynthesis in Rhodospirillum rubrum ATCC 11170
Subsystem of No description (dengxiao01/model_contorl), a genome-scale metabolic model of Rhodospirillum rubrum ATCC 11170. It holds 10 reactions and 9 genes.
The model file names no subsystems; reactions are grouped by the subsystem or pathway that their identifiers have in BiGG, VMH, KEGG or MetaCyc, so a group may be only a fragment of its pathway.

- pyridoxal 5'-phosphate + H2O2 <=> pyridoxine 5'-phosphate + O2 in the generic compartment 1. mnxr102438 (EC 1.4.3.5), encoded by pdxH;Rru_A2627.
- H(+) + ADP + (R)-4'-phosphopantothenate <=> ATP + (R)-pantothenate in the generic compartment 1. mnxr103050 (EC 2.7.1.33), encoded by coaX;Rru_A1570.
- diphosphate + H(+) + AMP + (R)-pantothenate <=> beta-alanine + ATP + (R)-pantoate in the generic compartment 1. mnxr102345 (EC 6.3.2.1), encoded by panC;Rru_A3320.
- 4 CO2 + coproporphyrinogen III <=> 4 H(+) + uroporphyrinogen III in the generic compartment 1. mnxr105140 (EC 4.1.1.37), encoded by hemE;Rru_A3616.
- 4-CDP-2-C-methyl-D-erythritol 2-phosphate + H(+) + ADP <=> ATP + 4-CDP-2-C-methyl-D-erythritol in the generic compartment 1. mnxr153163 (EC 2.7.1.148), encoded by ispE;Rru_A0263.
- H(+) + ADP + 7-cyano-7-deazaguanine + phosphate + H2O <=> ATP + NH4(+) + 7-carboxy-7-deazaguanine in the generic compartment 1. mnxr173887 (EC 6.3.4.20), encoded by queC;Rru_A1957.
- pyridoxal 5'-phosphate + NH4(+) + H2O2 <=> pyridoxamine 5'-phosphate + O2 + H2O in the generic compartment 1. mnxr103355 (EC 1.4.3.5), encoded by pdxH;Rru_A2627.
- H(+) + 6-carboxy-5,6,7,8-tetrahydropterin <=> NH4(+) + 7-carboxy-7-deazaguanine in the generic compartment 1. mnxr183276 (EC 4.3.99.3), encoded by queE;Rru_A1959.
- (6R)-5,10-methylene-5,6,7,8-tetrahydrofolate + 3-methyl-2-oxobutanoate + H2O <=> (6S)-5,6,7,8-tetrahydrofolate + 2-dehydropantoate in the generic compartment 1. mnxr188445 (EC 2.1.2.11), encoded by panB;Rru_A3321.
- 3'-dephospho-CoA + ATP <=> H(+) + ADP + CoA in the generic compartment 1. mnxr190944 (EC 2.7.1.24), encoded by coaE;Rru_A3612.

Genes: panC;Rru_A3320, pdxH;Rru_A2627, coaX;Rru_A1570, hemE;Rru_A3616, ispE;Rru_A0263, queC;Rru_A1957, queE;Rru_A1959, panB;Rru_A3321, coaE;Rru_A3612